sucrose degradation I (sucrose phosphotransferase) in an organism or community that the file does not name
Subsystem of filtered-Reactions.tbl (DriesClose/Validation-PaRMMoSaHN), a genome-scale metabolic model of an organism or community that the file does not name. It holds 3 reactions and 2 genes.

1. ATP:D-fructose 6-phosphotransferase, EC 2.7.1.4
   ATP + D-Fructose → H+ + ADP + D-fructose-6-phosphate  (cytosol)
   Genes: EABAIN_03525 or EABAIN_07665

2. ATP:D-fructose 6-phosphotransferase, EC 2.7.1.4
   ATP + D-Fructose → H+ + ADP + 6-O-phosphonato-beta-D-fructofuranose  (cytosol)
   Genes: EABAIN_03525 or EABAIN_07665

3. ATP:D-fructose 6-phosphotransferase, EC 2.7.1.4
   ATP + FRUCTOSE → H+ + ADP + 6-O-phosphonato-beta-D-fructofuranose  (cytosol)
   Genes: EABAIN_03525 or EABAIN_07665